SRR9220304.asm1 (Gibbons-Lab/2021_microbiome_course_data): genome-scale metabolic model of an organism or community that the file does not name
File SRR9220304.asm1.xml.gz in the GitHub repository Gibbons-Lab/2021_microbiome_course_data.
Description: This model was built with CarveMe version 1.5.1

The model has 2188 reactions, 1395 metabolites and 551 genes. Metabolites by compartment: cytosol 960, extracellular space 221, periplasm 214.
The model file names no subsystems; reactions are grouped by the subsystem or pathway that their identifiers have in BiGG, VMH, KEGG or MetaCyc, so a group may be only a fragment of its pathway.

Subsystems (reactions, genes):
- Exchange and demand reactions: 221, 0
- Transport, Inner Membrane: 198, 98
- Transport: 159, 106
- Alternate Carbon Metabolism: 109, 81
- Cofactor and Prosthetic Group Biosynthesis: 102, 69
- Glycerophospholipid metabolism: 95, 10
- Nucleotide Salvage Pathway: 83, 44
- Transport, Outer Membrane Porin: 76, 1
- PHAs Metabolism: 73, 1
- Fatty Acid Metabolism: 66, 12
- Cell Envelope Biosynthesis: 49, 24
- Reactions with no subsystem: 47, 28
- Inorganic Ion Transport and Metabolism: 45, 37
- Transport, extracellular: 44, 28
- Amino Acid Metabolism: 40, 24
- Membrane Lipid Metabolism: 34, 4
- Arginine and proline metabolism: 32, 20
- Purine and Pyrimidine Biosynthesis: 28, 32
- Methionine Metabolism: 28, 19
- Glycolysis / Gluconeogenesis: 23, 25
- Tyrosine, Tryptophan, and Phenylalanine Metabolism: 22, 24
- Valine, leucine, and isoleucine metabolism: 20, 16
- Histidine metabolism: 17, 14
- Transport, Outer Membrane: 16, 0
- Amino acids and related molecules: 16, 10
- Threonine and Lysine Metabolism: 16, 20
- Cofactor and Prosthetic Group Metabolism: 16, 15
- Nucleotide Metabolism: 15, 15
- Alternate Carbon and Nitrogen source, Amines and Polyamines Metabolism: 14, 3
- Pentose phosphate pathway: 14, 12
- Murein Recycling: 13, 8
- Cysteine Metabolism: 13, 14
- Butanoate metabolism: 13, 8
- Citric Acid Cycle: 13, 17
- Oxidative Phosphorylation: 13, 17
- Starch and sucrose metabolism: 13, 13
- Folate Metabolism: 13, 13
- Pyruvate metabolism: 12, 16
- ATP-driven transport: 12, 14
- Purine metabolism: 11, 9
- Glycine and Serine Metabolism: 10, 15
- Xenobiotic tolerance: 10, 1
- Carbohydrates and related molecules: 9, 5
- Polyprenyl Metabolism: 8, 3
- Metabolite Repair: 8, 1
- Nucleotides and nucleic acids: 8, 3
- Alanine and Aspartate Metabolism: 7, 12
- Glycine, serine and threonine metabolism: 7, 8
- Secondary transporters: 7, 4
- Fatty acid activation: 7, 6
- Glutamate metabolism: 7, 13
- Fructose and mannose metabolism: 6, 6
- Nitrogen metabolism: 6, 3
- Valine, leucine and isoleucine degradation: 6, 4
- Iron uptake and metabolism: 6, 3
- Lipid Metabolism: 6, 3
- Transport, ABC system: 5, 9
- Lysine metabolism: 5, 4
- Transport of unknown mechanism: 5, 0
- Redox Metabolism: 5, 5
- Aromatic Compound degradation: 5, 2
- Folate biosynthesis: 5, 3
- Carbohydrate Metabolism: 5, 2
- Murein Biosynthesis: 5, 4
- Thiamine metabolism: 4, 2
- Methylglyoxal Metabolism: 4, 11
- Transport, solvent extrusion: 4, 2
- Pyrimidine metabolism: 4, 3
- Glyoxylate and dicarboxylate metabolism: 4, 4
- Glyoxylate Metabolism: 4, 3
- Sterol Biosynthesis: 4, 1
- Fatty acid synthesis: 4, 1
- Xylan Metabolism: 4, 2
- Vitamins and Cofactor Biosynthesis: 4, 1
- Anaplerotic Reactions: 4, 5
- Central Metabolism: 3, 3
- Alanine, aspartate and glutamate metabolism: 3, 2
- Pentose and glucuronate interconversions: 3, 2
- Amino acid metabolism: Valine, Leucine and Isoleucine biosynthesis: 3, 3
- Riboflavin metabolism: 3, 2
- Nucleotides: 3, 1
- Purine metabolism (De novo): 3, 4
- Tryptophan metabolism: 3, 5
- Nicotinate and nicotinamide metabolism: 3, 2
- NAD Metabolism: 3, 2
- Fatty Acid Degradation: 3, 7
- Phosphate and sulfur: 3, 0
- PEP-dependent transporter: 3, 2
- Galactose metabolism: 3, 2
- Cell Wall/Membrane/Envelope Metabolism: 3, 2
- Ubiquinone and other terpenoid-quinone biosynthesis: 2, 0
- Selenoamino acid metabolism: 2, 2
- Lysine biosynthesis: 2, 2
- Stickland Reaction: 2, 2
- Glycerolipid metabolism: 2, 7
- Lysine degradation: 2, 0
- Other Amino Acid Metabolism: 2, 3
- Membrane bioenergetics: 2, 1
- One carbon pool by folate: 2, 1
- Energy Production and Conversion: 2, 1
- Cholesterol metabolism: 2, 2
- Glucan Metabolism: 2, 2
- Lipids: 2, 1
- Mannan Metabolism: 2, 0
- Terpenoid backbone biosynthesis: 2, 1
- Inositol phosphate metabolism: 2, 1
- Propanoate metabolism: 2, 2
- Sulfur metabolism: 2, 0
- Channel-type facilitator: 2, 1
- Biomass and maintenance functions: 2, 1
- TCA cycle: 2, 3
- Gluconeogenesis: 2, 1
- Vitamin B6 metabolism: 2, 1
- Phosphonate and phosphate metabolism: 2, 1
- Inorganic polyphosphates metabolism: 2, 1
- Aminosugar metabolism: 2, 3
- 1 2 Propanediol Catabolism: 1, 0
- Pantothenate and CoA biosynthesis: 1, 0
- Urea cycle and metabolism of amino groups: 1, 1
- Aromatic Acid Breakdown: 1, 1
- Aminosugars metabolism: 1, 1
- Alternate Carbon, Butanediol Metabolism: 1, 1
- Pyruvate Met: 1, 1
- aminophosphonate metabolism: 1, 0
- Coenzymes and prosthetic groups: 1, 1
- Amino acid metabolism: Cysteine and Methionine metabolism: 1, 1
- IMP Biosynthesis: 1, 2
- Phenylalanine, tyrosine and tryptophan biosynthesis: 1, 2
- beta-Alanine metabolism: 1, 1
- Cofactor and Prosthetic Group Biosynthesis, Pantothenate and CoA Biosynthesis: 1, 1
- Cell Envelope Biosynthesis, Cellulose Metabolism: 1, 1
- Other function: 1, 1
- Carbon metabolism: 1, 0
- Alternate Carbon and Nitrogen source, Ectoine Metabolism: 1, 1
- Alternate Carbon, Ascorbate and Aldarate Metabolism: 1, 1
- Alternate Carbon and Nitrogen source, D Amino acids Metabolism: 1, 0
- Pyrimidine catabolism: 1, 2
- Methionine Salvage: 1, 0
- Glutathione metabolism: 1, 1
- Hydrogen production: 1, 0
- Phenylacetyl-CoA pathway: 1, 1
- Sulfite metabolism: 1, 0
- Citrate cycle (TCA cycle): 1, 1
- Fatty acid elongation: 1, 1
- L-alpha-aminoadipic acid (L-AAA) biosynthesis: 1, 0
- Laminarine Metabolism: 1, 2
- Alternate Carbon: 1, 1
- Other: 1, 0
- NO3 transport: 1, 0
- Nitrite metabolism: 1, 1
- ORN transport: 1, 1
- Glycolysis: 1, 0
- Phenylalanine metabolism: 1, 0
- Pyruvate metabolism/TCA Reactions: 1, 1
- Calvin cycle/Pentose phosphate pathway: 1, 1
- Translation: 1, 2
- Raffinose Metabolism: 1, 1
- Alternate Carbon source: 1, 1
- Oxidoreduction of electron transfer metabolites: 1, 1
- Thiamin Biosynthesis: 1, 1
- Peptidoglycan Metabolism: 1, 1

Biomass reaction Biomass reaction: 0.000223 10-Formyltetrahydrofolate + 0.513689 L-Alanine + 0.000223 S-Adenosyl-L-methionine + 0.295792 L-Arginine + 0.241055 L-Asparagine + 0.241055 L-Aspartate + 54.1248 ATP + 0.005205 Calcium + 0.005205 Chloride + 0.000576 Coenzyme A + 0.0001 Co2+ + 0.133508 CTP + 0.000709 Copper + 0.09158 L-Cysteine + 0.026166 DATP + 0.027017 DCTP + 0.027017 DGTP + 0.026166 DTTP + 0.000223 Flavin adenine dinucleotide oxidized + 0.006715 Fe2+ + 0.007808 Iron (Fe3+) + 0.26316 L-Glutamine + 0.26316 L-Glutamate + 0.612638 Glycine + 0.215096 GTP + 48.6015 H2O + 0.094738 L-Histidine + 0.290529 L-Isoleucine + 0.195193 Potassium + 0.450531 L-Leucine + 0.343161 L-Lysine + 0.153686 L-Methionine + 0.008675 Magnesium + 0.000223 5,10-Methylenetetrahydrofolate + 0.000691 Manganese + 0.0001 Menaquinol 8 + 0.001831 Nicotinamide adenine dinucleotide + 0.000447 Nicotinamide adenine dinucleotide phosphate + 0.185265 L-Phenylalanine + 0.221055 L-Proline + 0.000223 Pyridoxal 5'-phosphate + 0.000223 Riboflavin C17H20N4O6 + 0.215792 L-Serine + 0.004338 Sulfate + 0.000223 5,6,7,8-Tetrahydrofolate + 0.000223 Thiamine diphosphate + 0.253687 L-Threonine + 0.056843 L-Tryptophan + 0.137896 L-Tyrosine + 0.1 Undecaprenyl-diphospho-N-acetylmuramoyl-(N-acetylglucosamine)-L-ala-D-glu-meso-2,6-diaminopimeloyl-D-ala-D-ala + 0.144104 UTP + 0.423162 L-Valine + 0.000341 Zinc => 53.95 ADP + 53.95 H+ + 53.9457 Phosphate + 0.773903 Diphosphate